Pathway: Biofilm formation - Pseudomonas aeruginosa - Pseudomonas fluorescens Pf0-1
KEGG pathway pfo02025
Organism: Pseudomonas fluorescens Pf0-1 (Prokaryotes > Bacteria > other Gammaproteobacteria > Pseudomonas)
Projected from a reference pathway through KEGG orthologs, so not all of it need apply to this organism.
Class: Cellular Processes > Cellular community - prokaryotes

Surface colonization and subsequent biofilm formation and development provide numerous advantages to microorganisms. The main key actors relevant in the regulation of biofilm formation by Pseudomonas aeruginosa include cAMP/Vfr signaling, quorum sensing (QS) systems, Gac/Rsm pathway, and c-di-GMP signaling. cAMP/Vfr signaling regulates the transcription of hundreds of genes encoding diverse virulence factors, including the type 2 secretion system and type 3 secretion system and their associated toxins, type IV pili, and flagella. It is demonstrated that the accumulation of cAMP inhibits the attachment phase of biofilm formation. The QS systems are arranged hierarchically with the las system positively regulating both the rhl and PQS systems. These three QS systems are involved in the regulation of virulence factor production, biofilm maturation, and motility phenotypes. GacS/GacA two-component system is promoting the expression of two small regulatory RNAs, RsmY and RsmZ, which sequester the translational repressor RsmA. Titration of RsmA induces the production of sessile and biofilm determinants, whereas free RsmA leads to a planktonic and more virulent lifestyle. c-di-GMP is a ubiquitous bacterial second messenger. Synthesis and degradation of c-di-GMP is facilitated by diguanylate cyclases (DGC) and phosphodiesterases (PDE). High intracellular levels of c-di-GMP evoke the processes leading to the production of biofilm matrix, while a decrease in its level causes an increase in cell motility and transition into the planktonic forms of growth.

Interactions and regulation (reference wiring, genes placed by orthology):
Key: -> activation, -| inhibition, => induced expression, =| repressed expression, --- binding, -+- dissociation, ..> indirect effect, -/- lost interaction, ... state change.
the complex of Pfl01_5303 [chpC] + pilI + pilJ + Pfl01_5304 [chpA] -> pilH; pilG (phosphorylation)
crp/Pfl01_0199 [crp]/Pfl01_1398 [crp] =| adnA
Pfl01_3979 [sagS] -> Pfl01_1543 [hptB] (phosphorylation)
Pfl01_1543 [hptB] -> Pfl01_1542 [hsbR] (phosphorylation)
Pfl01_1542 [hsbR] -| Pfl01_1541 [hsbA] (phosphorylation)
Pfl01_1541 [hsbA] -| flgM
flgM -| fliA
Pfl01_4211 [two-component system, sensor histidine kinase] -> Pfl01_1543 [hptB] (phosphorylation)
Pfl01_4944 [ladS] -> gacS
gacS -> Pfl01_3067 [uvrY] (phosphorylation)
csrA/Pfl01_4104 [csrA]/Pfl01_1912 [csrA] =| hcpA group (hcpA, Pfl01_5576 [stp1], Pfl01_3402 [impL], Pfl01_5577 [impL], Pfl01_5579 [impJ], Pfl01_3404 [impJ], Pfl01_3401 [impA], Pfl01_5595 [impB], Pfl01_3406 [impB], Pfl01_3407 [impC], Pfl01_5594 [impC], Pfl01_3408 [hcp], Pfl01_2328 [hcp], Pfl01_3411 [impH], Pfl01_5585 [impH], Pfl01_3412 [vasG], Pfl01_5584 [vasG]); algA/Pfl01_5683 [algA]/Pfl01_3846 [pslG]
csrA/Pfl01_4104 [csrA]/Pfl01_1912 [csrA] -| Pfl01_4451 [sadC]/Pfl01_2170 [sadC] (indirect effect)
the complex of Pfl01_1052 [wspA] + Pfl01_1053 [wspB]/Pfl01_1055 [wspD] + Pfl01_1056 [wspE] -> Pfl01_1058 [wspR]; Pfl01_1057 [wspF] (phosphorylation)
Pfl01_1057 [wspF] -| Pfl01_1052 [wspA]
Pfl01_0611 [retS] -| gacS
3',5'-Cyclic diGMP -> Pfl01_0958 [alg44]
3',5'-Cyclic diGMP -| adnA
3',5'-Cyclic diGMP is linked to Pfl01_0507 [fimW] (relation type not given)
adnA =| algA/Pfl01_5683 [algA]/Pfl01_3846 [pslG]

Genes:
pilJ (Pfl01_5305): type IV pilus biogenesis protein/tiwtiching mobility protein/methyl-accepting chemotaxis-related protein [K02660]
pilI (Pfl01_5306): type IV pili signal transduction protein/twitching mobility protein [K02659]
Pfl01_5304: putative chemotaxis histidine kinase/response regulator fusion protein [K06596]
Pfl01_5303: putative chemotaxis-related protein [K06598]
pilH (Pfl01_5307): type IV pilus response regulator/twitching mobility protein [K02658]
pilG (Pfl01_5308): type IV pilus response regulator/twitching mobility protein [K02657]
Pfl01_0497: putative phosphoesterase [K03651; EC 3.1.4.53]
crp (Pfl01_5111): cyclic AMP receptor protein,catabolite gene activator [K10914]
Pfl01_0199: putative regulatory protein [K10914]
Pfl01_1398: putative cyclic nucleotide-binding protein [K10914]
adnA (Pfl01_1532): putative two-component system, response regulator nitrogen regulation protein NR(I) [K10941]
trpE (Pfl01_5118): anthranilate synthase component I [K01657; EC 4.1.3.27]
pabA (Pfl01_5115): anthranilate synthase component II [K01658; EC 4.1.3.27]
gacS (Pfl01_4222): multi-sensor hybrid histidine kinase [K07678; EC 2.7.13.3]
Pfl01_4944: putative two-component system, sensor kinase/response regulator hybrid [K20971]
Pfl01_0611: putative sensor kinase/response regulator fusion protein [K20972]
Pfl01_3067: two-component system, response regulator [K07689]
Pfl01_4104: carbon storage regulator [K03563]
csrA (Pfl01_4273): carbon storage regulator-like protein [K03563]
Pfl01_1912: carbon storage regulator [K03563]
Pfl01_3979: histidine kinase [K20973; EC 2.7.13.3]
Pfl01_4211: putative two-component sensor kinase and response regulator [K20974; EC 2.7.13.3]
Pfl01_1543: conserved hypothetical protein [K20976]
Pfl01_1542: putative response regulator [K20977]
Pfl01_1541: putative anti sigma factor antagonist [K20978]
flgM (Pfl01_4255): negative regulator of flagellin synthesis [K02398]
fliA (Pfl01_1563): RNA polymerase, sigma 28 subunit, SigD/FliA/WhiG [K02405]
Pfl01_5576: putative protein phosphatase [K11915; EC 3.1.3.16]
Pfl01_3402: putative exported protein [K11891]
Pfl01_5577: putative membrane protein [K11891]
Pfl01_5579: conserved hypothetical protein [K11893]
Pfl01_3404: conserved hypothetical protein [K11893]
Pfl01_3401: conserved hypothetical protein [K11902]
Pfl01_5595: conserved hypothetical protein [K11901]
Pfl01_3406: conserved hypothetical protein [K11901]
Pfl01_3407: conserved hypothetical protein [K11900]
Pfl01_5594: conserved hypothetical protein [K11900]
Pfl01_3408: conserved hypothetical protein [K11903]
hcpA (Pfl01_2045): putative secreted protein Hcp [K11903]
Pfl01_2328: conserved hypothetical protein [K11903]
Pfl01_3411: conserved hypothetical protein [K11895]
Pfl01_5585: conserved hypothetical protein [K11895]
Pfl01_3412: chaperone [K11907]
Pfl01_5584: putative Clp-type ATPase chaperone protein [K11907]
Pfl01_1052: putative methyl-accepting chemotaxis protein [K13487]
Pfl01_1056: putative chemotaxis-related two-component system, sensor kinase [K13490]
Pfl01_1053: putative chemotaxis-related protein [K13488]
Pfl01_1055: putative chemotaxis-related protein [K13489]
Pfl01_1057: putative chemotaxis-related two-component system, response regulator [K13491; EC 3.1.1.61]
Pfl01_1058: putative chemotaxis-related, two component system response regulator [K11444; EC 2.7.7.65]
Pfl01_4451: putative GGDEF protein [K21019; EC 2.7.7.65]
Pfl01_2170: putative GGDEF domain membrane protein [K21019; EC 2.7.7.65]
Pfl01_0692: putative GGDEF domain signalling-related membrane protein [K21021; EC 2.7.7.65]
Pfl01_2525: diguanylate cyclase/phosphodiesterase [K21023; EC 2.7.7.65]
Pfl01_4487: diguanylate cyclase/phosphodiesterase [K21024; EC 3.1.4.52]
algA (Pfl01_0949): mannose-6-phosphate isomerase, type 2 / mannose-1-phosphate guanylyltransferase (GDP) [K16011; EC 2.7.7.13, 5.3.1.8]
Pfl01_5683: mannose-6-phosphate isomerase, type 2 [K16011; EC 2.7.7.13, 5.3.1.8]
Pfl01_3846: putative exported protein [K21000]
Pfl01_0958: putative alginate biosynthesis-related protein [K19291; EC 2.4.1.33]
Pfl01_0507: conserved hypothetical protein [K23127]
